Phosphonate and phosphinate metabolism in Pseudomonas aeruginosa
Subsystem of Pseudomonas_aeruginosa_F22031_SEED_model (liaochen1988/Source_code_for_Pseudomonas_Metabolomics_Paper), a genome-scale metabolic model of Pseudomonas aeruginosa. It holds 3 reactions and 4 genes.
The model file names no subsystems; reactions are grouped by the subsystem or pathway that their identifiers have in BiGG, VMH, KEGG or MetaCyc, so a group may be only a fragment of its pathway.

- CTP + Ciliatine <-> PPi + H+ + CMPciliatine in the cytosol_0. CTP:ethanolamine-phosphate cytidylyltransferase (EC 2.7.7.14), encoded by fig|287.6613.peg.5511 or fig|287.6613.peg.971.
- Pyruvate + Ciliatine <-> L-Alanine + Phosphonoacetaldehyde in the cytosol_0. (2-Aminoethyl)phosphonate:pyruvate aminotransferase (EC 2.6.1.37), encoded by fig|287.6613.peg.3888.
- H2O + Phosphonoacetaldehyde -> Phosphate + H+ + Acetaldehyde in the cytosol_0. 2-Phosphonoacetaldehyde phosphonohydrolase (EC 3.11.1.1), encoded by fig|287.6613.peg.3887.

Genes: fig|287.6613.peg.5511, fig|287.6613.peg.971, fig|287.6613.peg.3887, fig|287.6613.peg.3888